Pathway: Homologous recombination - Chryseobacterium sp. 6424
KEGG pathway chrz03440
Organism: Chryseobacterium sp. 6424 (Prokaryotes > Bacteria > Bacteroidota > Chryseobacterium)
Derived from the reference map by orthology, which does not show that the pathway is active here.
Class: Genetic Information Processing > Replication and repair

## Genes
recJ (CO230_01750): single-stranded-DNA-specific exonuclease RecJ [K07462; EC 3.1.-.-]
CO230_08845: single-stranded DNA-binding protein [K03111]
CO230_04310: DNA replication and repair protein RecF [K03629]
CO230_04550: recombination protein RecR [K06187]
recA (CO230_01305): recombinase RecA [K03553]
CO230_10395: Holliday junction branch migration protein RuvA [K03550]
CO230_09850: Holliday junction branch migration DNA helicase RuvB [K03551; EC 5.6.2.4]
CO230_09950: crossover junction endodeoxyribonuclease RuvC [K01159; EC 3.1.21.10]
CO230_07365: ArsR family transcriptional regulator [K03655; EC 5.6.2.4]
CO230_05005: ATP-dependent DNA helicase RecG [K03655; EC 5.6.2.4]
CO230_06365: DNA polymerase III subunit alpha [K02337; EC 2.7.7.7]
dnaN (CO230_07110): DNA polymerase III subunit beta [K02338; EC 2.7.7.7]
dnaX (CO230_06330): DNA polymerase III, subunit gamma and tau [K02343; EC 2.7.7.7]
holA (CO230_05815): DNA polymerase III subunit delta [K02340; EC 2.7.7.7]
CO230_06080: DNA polymerase III subunit delta' [K02341; EC 2.7.7.7]
CO230_00130: DNA polymerase III subunit epsilon [K02342; EC 2.7.7.7]
CO230_08010: DNA polymerase III subunit epsilon [K02342; EC 2.7.7.7]
CO230_07215: DNA polymerase III subunit epsilon [K02342; EC 2.7.7.7]
priA (CO230_07140): primosomal protein N' [K04066; EC 5.6.2.4]
